MAGs_co_7478 (ParkinsonLab/ChickenGIT_modeling): Reactions with no subsystem (part 2 of 2)
Organism: an organism or community that the file does not name
351 reactions and 25 genes.

166. thiosulfate transport via ABC system (rxn05176_c0), EC 3.6.3.25, 7.3.2.d
   H2O [cytosol] + ATP [cytosol] + H2S2O3 [extracellular space] -> ADP [cytosol] + Phosphate [cytosol] + H+ [cytosol] + H2S2O3 [cytosol]
   Genes: MAGs_co_7478_fna69_1192_2331

167. nonpolar-amino-acid-transporting ATPase (rxn05219_c0), EC 3.6.3.22
   H2O [cytosol] + ATP [cytosol] + L-Methionine [extracellular space] -> ADP [cytosol] + Phosphate [cytosol] + H+ [cytosol] + L-Methionine [cytosol]
   Genes: MAGs_co_7478_fna34_4100_5005

168. Biotin ABC transporter (rxn05223_c0)
   H2O [cytosol] + ATP [cytosol] + BIOT [extracellular space] -> ADP [cytosol] + Phosphate [cytosol] + H+ [cytosol] + BIOT [cytosol]

169. Riboflavin permease (rxn05224_c0)
   Riboflavin [extracellular space] <-> Riboflavin [cytosol]
   Genes: MAGs_co_7478_fna5_11365_12216

170. ATP:riboflavin 5'-phosphotransferase (rxn00392_c0), EC 2.7.1.26
   ATP + Riboflavin -> ADP + H+ + FMN  (cytosol)

171. ATP:FMN adenylyltransferase (rxn00122_c0), EC 2.7.7.2
   ATP + FMN <-> PPi + FAD  (cytosol)

172. Pantothenate reversible transport via proton symport (rxn05308_c0)
   H+ [extracellular space] + PAN [extracellular space] <-> H+ [cytosol] + PAN [cytosol]
   Genes: MAGs_co_7478_fna5_10535_11353

173. Pantothenate sodium symporter (periplasm) (rxn09165_c0)
   PAN [extracellular space] + Na+ [extracellular space] <-> PAN [cytosol] + Na+ [cytosol]
   Genes: MAGs_co_7478_fna5_10535_11353

174. Pantothenate amidohydrolase (rxn01792_c0), EC 3.5.1.22
   H2O + PAN <-> beta-Alanine + Pantoate  (cytosol)

175. L-Alanine:3-oxopropanoate aminotransferase (rxn00656_c0), EC 2.6.1.18
   L-Alanine + 3-Oxopropanoate <-> Pyruvate + beta-Alanine  (cytosol)

176. 3-deoxy-D-manno-octulosonate D-arabinose-lyase (pyruvate-forming) (rxn01151_c0), EC 4.1.2.23
   KDO <-> Pyruvate + D-Arabinose  (cytosol)

177. L-Aspartate-4-semialdehyde hydro-lyase (adding pyruvate and cyclizing) (rxn01644_c0), EC 4.3.3.7, 4.2.1.52
   Pyruvate + L-Aspartate4-semialdehyde -> H2O + H+ + (2S,4S)-4-Hydroxy-2,3,4,5-tetrahydrodipicolinate  (cytosol)

178. 2,3,4,5-Tetrahydrodipicolinate:NAD+ oxidoreductase (rxn02928_c0), EC 1.17.1.8, 1.3.1.26
   H+ + NADH + (2S,4S)-4-Hydroxy-2,3,4,5-tetrahydrodipicolinate -> H2O + NAD + tetrahydrodipicolinate  (cytosol)

179. diaminopimelate dehydrogenase (rxn10484_c0)
   2 H+ + NH3 + NADPH + tetrahydrodipicolinate <-> NADP + meso-2,6-Diaminopimelate  (cytosol)

180. pyruvate reversible transport via proton symport (rxn05469_c0)
   H+ [extracellular space] + Pyruvate [extracellular space] <-> H+ [cytosol] + Pyruvate [cytosol]

181. D-arabinose aldose-ketose-isomerase (rxn01152_c0), EC 5.3.1.3
   D-Arabinose <-> D-Ribulose  (cytosol)

182. D-ribose aldose-ketose-isomerase (rxn00798_c0), EC 5.3.1.20
   D-Ribose <-> D-Ribulose  (cytosol)

183. pantothenate mitochondrial transport (rxn09728_c0)
   Pantoate [cytosol] <-> Pantoate [extracellular space]

184. iron (II) transport via ABC system (rxn05555_c0)
   H2O [cytosol] + ATP [cytosol] + Fe2+ [extracellular space] -> ADP [cytosol] + Phosphate [cytosol] + H+ [cytosol] + Fe2+ [cytosol]
   Genes: MAGs_co_7478_fna175_2265_970 or MAGs_co_7478_fna182_2050_2

185. Transport of Fe2+ (rxn08473_c0)
   H+ [extracellular space] + Fe2+ [extracellular space] <-> H+ [cytosol] + Fe2+ [cytosol]

186. Myo-inositol transporter 1 (rxn05593_c0)
   H+ [extracellular space] + L-Inositol [extracellular space] <-> H+ [cytosol] + L-Inositol [cytosol]
   Genes: MAGs_co_7478_fna84_2707_1577

187. Na+/myo-inositol symporter (periplasm) (rxn08752_c0)
   L-Inositol [extracellular space] + Na+ [extracellular space] <-> L-Inositol [cytosol] + Na+ [cytosol]
   Genes: MAGs_co_7478_fna84_2707_1577

188. potassium irreversible transport via proton symporter (rxn05595_c0), EC 2.A.37.-.-
   H+ [cytosol] + K+ [extracellular space] <-> H+ [extracellular space] + K+ [cytosol]
   Genes: MAGs_co_7478_fna214_1879_560 or MAGs_co_7478_fna36_5682_7142

189. Na(+)-transporting ATPase (rxn05622_c0), EC 3.6.3.7, 7.2.2.1, 7.2.2.3
   H2O [cytosol] + ATP [cytosol] + Na+ [cytosol] -> ADP [cytosol] + Phosphate [cytosol] + H+ [cytosol] + Na+ [extracellular space]
   Genes: MAGs_co_7478_fna19_9310_6614 or MAGs_co_7478_fna32_7628_5520 or MAGs_co_7478_fna69_1192_2331 or MAGs_co_7478_fna76_2579_1155

190. riboflavin transport in via proton symport (rxn05645_c0)
   Riboflavin [extracellular space] + H+ [extracellular space] -> H+ [cytosol] + Riboflavin [cytosol]
   Genes: MAGs_co_7478_fna5_11365_12216

191. L-fucose transport via proton symport (rxn05691_c0)
   H+ [extracellular space] + L-Fucose [extracellular space] <-> H+ [cytosol] + L-Fucose [cytosol]
   Genes: MAGs_co_7478_fna84_2707_1577

192. Mercury (Hg+2) ABC transporter (periplasm) (rxn08715_c0)
   H2O [cytosol] + ATP [cytosol] + Hg2+ [cytosol] -> ADP [cytosol] + Phosphate [cytosol] + H+ [cytosol] + Hg2+ [extracellular space]
   Genes: MAGs_co_7478_fna129_2010_268

193. K(+)-importing ATPase (rxn08762_c0), EC 3.6.3.10, 3.6.3.12, 7.2.2.d
   H2O [cytosol] + ATP [cytosol] + K+ [extracellular space] -> ADP [cytosol] + Phosphate [cytosol] + H+ [cytosol] + K+ [cytosol]
   Genes: MAGs_co_7478_fna19_9310_6614

194. maltotetraose transport via ABC system (periplasm) (rxn08877_c0), EC 3.6.3.18, 7.5.2.1
   H2O [cytosol] + ATP [cytosol] + Maltotetraose [extracellular space] -> ADP [cytosol] + Phosphate [cytosol] + H+ [cytosol] + Maltotetraose [cytosol]
   Genes: MAGs_co_7478_fna84_2707_1577

195. Mg2+-importing ATPase (rxn08924_c0), EC 3.6.3.2, 7.2.2.m
   H2O [cytosol] + ATP [cytosol] + Mg [extracellular space] -> ADP [cytosol] + Phosphate [cytosol] + H+ [cytosol] + Mg [cytosol]
   Genes: MAGs_co_7478_fna19_9310_6650

196. Lead (Pb+2) ABC transporter (rxn10344_c0)
   H2O [cytosol] + ATP [cytosol] + Pb [cytosol] -> ADP [cytosol] + Phosphate [cytosol] + H+ [cytosol] + Pb [extracellular space]
   Genes: MAGs_co_7478_fna129_2010_268 or MAGs_co_7478_fna182_2050_2

197. H+/K+ gastric/non-gastric P-ATPase and ABC ATPase (rxn10558_c0)
   H2O [cytosol] + ATP [cytosol] + K+ [extracellular space] -> ADP [cytosol] + Phosphate [cytosol] + H+ [extracellular space] + K+ [cytosol]
   Genes: MAGs_co_7478_fna19_9310_6614

198. Na+/K+-exchanging ATPase (rxn10578_c0)
   H2O [cytosol] + ATP [cytosol] + K+ [extracellular space] + Na+ [cytosol] -> ADP [cytosol] + Phosphate [cytosol] + H+ [cytosol] + K+ [cytosol] + Na+ [extracellular space]
   Genes: MAGs_co_7478_fna19_9310_6614

199. potassium sodium antiporter (rxn10820_c0)
   K+ [cytosol] + Na+ [extracellular space] <-> K+ [extracellular space] + Na+ [cytosol]
   Genes: MAGs_co_7478_fna214_1879_560 or MAGs_co_7478_fna36_5682_7142

200. L-arabinose transport via ABC system (rxn10822_c0)
   H2O [cytosol] + ATP [cytosol] + D-Arabinose [extracellular space] -> ADP [cytosol] + Phosphate [cytosol] + H+ [cytosol] + D-Arabinose [cytosol]
   Genes: MAGs_co_7478_fna84_2707_1577

201. rxn11140 (rxn11140_c0)
   H2O [cytosol] + ATP [cytosol] + Maltodextrin [extracellular space] -> ADP [cytosol] + Phosphate [cytosol] + H+ [cytosol] + Maltodextrin [cytosol]
   Genes: MAGs_co_7478_fna84_2707_1577

202. Cellobiose transport via proton symport (rxn12598_c0)
   H+ [extracellular space] + CELB [extracellular space] <-> CELB [cytosol] + H+ [cytosol]
   Genes: MAGs_co_7478_fna84_2707_1577

203. NADH-Ubiquinone Oxidoreductase (Na+ translocating) (rxn13753_c0)
   H+ [cytosol] + NADH [cytosol] + 2 Na+ [cytosol] + Ubiquinone-8 [cytosol] -> NAD [cytosol] + 2 Na+ [extracellular space] + Ubiquinol-8 [cytosol]
   Genes: MAGs_co_7478_fna214_1915_560

204. 4-Aminobutyrate transport via ABC system (rxn13794_c0)
   H2O [cytosol] + ATP [cytosol] + GABA [extracellular space] -> ADP [cytosol] + Phosphate [cytosol] + H+ [cytosol] + GABA [cytosol]
   Genes: MAGs_co_7478_fna69_1192_2331

205. D-mannose transport via ABC system (rxn13849_c0)
   H2O [cytosol] + ATP [cytosol] + D-Mannose [extracellular space] -> ADP [cytosol] + Phosphate [cytosol] + H+ [cytosol] + D-Mannose [cytosol]
   Genes: MAGs_co_7478_fna31_1617_2672 or MAGs_co_7478_fna84_2707_1577

206. D-mannitol transport via ABC system (rxn13853_c0)
   H2O [cytosol] + ATP [cytosol] + D-Mannitol [extracellular space] -> ADP [cytosol] + Phosphate [cytosol] + H+ [cytosol] + D-Mannitol [cytosol]
   Genes: MAGs_co_7478_fna84_2707_1577

207. folate ABC transporter (rxn90019_c0)
   H2O [cytosol] + ATP [cytosol] + Folate [extracellular space] -> ADP [cytosol] + Phosphate [cytosol] + H+ [cytosol] + Folate [cytosol]
   Genes: MAGs_co_7478_fna5_11365_12162

208. H2Ot5 (rxn05319_c0)
   H2O [extracellular space] <-> H2O [cytosol]

209. Ammonia transport via diffusion (rxn05466_c0)
   NH3 [extracellular space] <-> NH3 [cytosol]

210. CO2 transporter via diffusion (rxn05467_c0)
   CO2 [extracellular space] <-> CO2 [cytosol]

211. O2 transport via diffusion (rxn05468_c0)
   O2 [extracellular space] <-> O2 [cytosol]

212. 5-Methylthio-D-ribose transport in/out via proton symport (rxn05481_c0)
   H+ [extracellular space] + 5-Methylthio-D-ribose [extracellular space] <-> H+ [cytosol] + 5-Methylthio-D-ribose [cytosol]

213. Urea transport via facilitate diffusion (rxn05667_c0)
   Urea [extracellular space] <-> Urea [cytosol]

214. (R)-Propane-1,2-diol transport via diffusion (extracellular to periplasm) (rxn07919_c0)
   (R)-1,2-Propanediol [cytosol] <-> (R)-1,2-Propanediol [extracellular space]

215. (S)-Propane-1,2-diol transport via diffusion (extracellular to periplasm) (rxn07921_c0)
   1,2-Propanediol [cytosol] <-> 1,2-Propanediol [extracellular space]

216. Cyanide transport via diffusion (extracellular to periplasm) (rxn08276_c0)
   HCN [cytosol] <-> HCN [extracellular space]

217. Dimethyl sulfoxide transport via diffusion (extracellular to periplasm) (rxn08358_c0)
   DMSO [cytosol] <-> DMSO [extracellular space]

218. Dimethyl sulfide transport via diffusion (extracellular to periplasm) (rxn08359_c0)
   Methyl sulfide [cytosol] <-> Methyl sulfide [extracellular space]

219. ethanol transport via diffusion (extracellular to periplasm) (rxn08428_c0)
   Ethanol [cytosol] <-> Ethanol [extracellular space]

220. Glyceraldehyde transport via diffusion (extracellular to periplasm) (rxn08635_c0)
   D-Glyceraldehyde [cytosol] <-> D-Glyceraldehyde [extracellular space]

221. hydrogen peroxide transport via diffusion (external) (rxn08685_c0)
   H2O2 [cytosol] <-> H2O2 [extracellular space]

222. h2s transport (periplasm) (rxn08689_c0)
   H+ [cytosol] + H2S [cytosol] <-> H+ [extracellular space] + H2S [extracellular space]

223. Indole transport via diffusion (extracellular to periplasm) (rxn08751_c0)
   indol [cytosol] <-> indol [extracellular space]

224. molybdate transport via diffusion (extracellular to periplasm) (rxn08956_c0)
   Molybdate [cytosol] <-> Molybdate [extracellular space]

225. nitrious oxide transport via diffusion (extracellular to periplasm) (rxn08966_c0)
   Nitrous oxide [cytosol] <-> Nitrous oxide [extracellular space]

226. nitric oxide transport via diffusion (extracellular to periplasm) (rxn09008_c0)
   NO [cytosol] <-> NO [extracellular space]

227. propanal transport via diffusion (extracellular to periplasm) (rxn09169_c0)
   Propanal [cytosol] <-> Propanal [extracellular space]

228. Trimethylamine N-oxide transport via diffusion (extracellular to periplasm) (rxn09317_c0)
   (CH3)3NO [cytosol] <-> (CH3)3NO [extracellular space]

229. Methanethiol Transport (rxn10470_c0)
   MTTL [extracellular space] <-> MTTL [cytosol]

230. Methane Transport (rxn10471_c0)
   Methane [extracellular space] <-> Methane [cytosol]

231. CO transporter via diffusion (rxn10480_c0)
   H+ [extracellular space] + CO [cytosol] <-> H+ [cytosol] + CO [extracellular space]

232. Methanol diffusion (rxn10570_c0)
   Methanol [extracellular space] <-> Methanol [cytosol]

233. methanol:NAD+ oxidoreductase (rxn00430_c0), EC 1.1.1.244
   NAD + Methanol <-> H+ + NADH + Formaldehyde  (cytosol)

234. formaldehyde transport via diffusion (extracellular to periplasm) (rxn08461_c0)
   Formaldehyde [cytosol] <-> Formaldehyde [extracellular space]

235. Nitrogen exchange, diffusion (rxn10577_c0)
   N2 [extracellular space] <-> N2 [cytosol]

236. Ex16 (rxn31154_c0)
   hn [extracellular space] <-> hn [cytosol]

237. TrnRxn_cpd03662 (rxn39175_c0)
   n-Butanol [cytosol] <-> n-Butanol [extracellular space]

238. Acetone diffusion (rxn90022_c0)
   Acetone [cytosol] <-> Acetone [extracellular space]

239. rxn90023_c0
   1,3-Propanediol [cytosol] <-> 1,3-Propanediol [extracellular space]

240. ATP:NADH 2'-phosphotransferase (rxn00078_c0), EC 2.7.1.86
   ATP + NADH -> ADP + H+ + NADPH  (cytosol)

241. ATP:carbamate phosphotransferase (rxn00114_c0), EC 2.7.2.2
   ATP + NH3 + CO2 <-> ADP + 2 H+ + Carbamoylphosphate  (cytosol)

242. Carbamoyl-phosphate:L-aspartate carbamoyltransferase (rxn01018_c0), EC 2.1.3.2
   L-Aspartate + Carbamoylphosphate <-> Phosphate + H+ + N-Carbamoyl-L-aspartate  (cytosol)

243. (S)-Dihydroorotate amidohydrolase (rxn01465_c0), EC 3.5.2.3
   H2O + S-Dihydroorotate <-> H+ + N-Carbamoyl-L-aspartate  (cytosol)

244. GTP 7,8-8,9-dihydrolase (rxn00299_c0), EC 3.5.4.16
   H2O + GTP -> 2 H+ + Formate + 7,8-Dihydroneopterin 3'-triphosphate  (cytosol)

245. Anaerobic Adenosine desoxribonucleotide-triphosphate reductase (rxn90013_c0), EC 1.1.98.6
   ATP + H+ + Formate -> H2O + CO2 + dATP  (cytosol)

246. Anaerobic Cytosine desoxribonucleotide-triphosphate reductase (rxn90014_c0), EC 1.1.98.6
   H+ + Formate + CTP -> H2O + CO2 + dCTP  (cytosol)

247. ATP:dCDP phosphotransferase (rxn01673_c0), EC 2.7.4.6
   ATP + dCDP <-> ADP + dCTP  (cytosol)

248. Anaerobic Guanine desoxribonucleotide-triphosphate reductase (rxn90015_c0), EC 1.1.98.6
   H+ + Formate + GTP -> H2O + CO2 + dGTP  (cytosol)

249. UTP:ammonia ligase(ADP-forming) (rxn00410_c0), EC 6.3.4.2
   ATP + NH3 + UTP -> ADP + Phosphate + 2 H+ + CTP  (cytosol)

250. CTP:3-deoxy-D-manno-octulosonate cytidylyltransferase (rxn02405_c0), EC 2.7.7.38
   CTP + KDO -> H+ + PPi + CMP-KDO  (cytosol)

251. 2-phospho-D-glycerate hydro-lyase (phosphoenolpyruvate-forming) (rxn00459_c0), EC 4.2.1.11
   2-Phospho-D-glycerate <-> H2O + Phosphoenolpyruvate  (cytosol)

252. cellobiose transport via PEP:Pyr PTS (rxn05518_c0)
   Phosphoenolpyruvate [cytosol] + CELB [extracellular space] -> Pyruvate [cytosol] + cellobiose 6-phoshate [cytosol]
   Genes: MAGs_co_7478_fna84_2707_1577

253. 3-oxopropanoate:NADP+ oxidoreductase (CoA-malonylating) (rxn00532_c0), EC 1.2.1.-, 1.2.1.18, 1.2.1.75
   NADP + CoA + 3-Oxopropanoate <-> H+ + NADPH + Malonyl-CoA  (cytosol)

254. b-ketoacyl synthetase (n-C14:0) (rxn05744_c0)
   17 H+ + Acetyl-CoA + 12 NADPH + 6 Malonyl-CoA -> 5 H2O + 12 NADP + 7 CoA + 6 CO2 + Myristic acid  (cytosol)

255. fatty-acyl-CoA synthase (n-C12:0CoA) (rxn09438_c0)
   3 H+ + 2 NADPH + Malonyl-CoA + Decanoyl-CoA -> H2O + 2 NADP + CoA + CO2 + Lauroyl-CoA  (cytosol)

256. fatty acyl-CoA synthase (n-C10:0CoA) (rxn09441_c0)
   3 H+ + 2 NADPH + Malonyl-CoA + Octanoyl-CoA -> H2O + 2 NADP + CoA + CO2 + Decanoyl-CoA  (cytosol)

257. b-ketoacyl synthetase (octadecanoate) (rxn10029_c0)
   23 H+ + Acetyl-CoA + 16 NADPH + 8 Malonyl-CoA -> 7 H2O + 16 NADP + 9 CoA + 8 CO2 + ocdca  (cytosol)

258. acyl-coenzyme A ligase (rxn09449_c0), EC 6.2.1.2, 6.2.1.3
   ATP + CoA + ocdca -> H+ + AMP + PPi + strcoa  (cytosol)

259. (S)-Malate:(acceptor) oxidoreductase (rxn00935_c0), EC 1.1.5.4
   H+ + FAD + L-Malate -> Oxaloacetate + FADH2  (cytosol)

260. L-aspartate:NAD+ oxidoreductase (deaminating) (rxn04952_c0), EC 1.4.1.21
   H2O + NAD + L-Aspartate <-> H+ + NH3 + NADH + Oxaloacetate  (cytosol)

261. L-Valine:NAD+ oxidoreductase(deaminating) (rxn01045_c0), EC 1.4.1.-, 1.4.1.23, 1.4.1.9
   H2O + NAD + L-Valine <-> H+ + NH3 + NADH + 3-Methyl-2-oxobutanoate  (cytosol)

262. 2-Phospho-D-glycerate 2,3-phosphomutase (rxn01106_c0), EC 5.4.2.12
   2-Phospho-D-glycerate <-> 3-Phosphoglycerate  (cytosol)

263. Dimethylallyl-diphosphate:isopentenyl-diphosphate (rxn01213_c0), EC 2.5.1.1
   Isopentenyldiphosphate + DMAPP <-> H+ + PPi + Geranyldiphosphate  (cytosol)

264. Geranyl-diphosphate:isopentenyl-diphosphate geranyltrans-transferase (rxn01466_c0), EC 2.5.1.10
   Isopentenyldiphosphate + Geranyldiphosphate -> H+ + PPi + Farnesyldiphosphate  (cytosol)

265. Farnesyl diphosphate:Isopentenyl diphosphate farnesyl cistransferase (rxn03843_c0), EC 2.5.1.-
   Isopentenyldiphosphate + Farnesyldiphosphate -> H+ + PPi + trans,trans,cis-Geranylgeranyl diphosphate  (cytosol)

266. ATP:pantetheine-4'-phosphate adenylyltransferase (rxn02175_c0), EC 2.7.7.3
   ATP + Phosphopantetheine <-> PPi + Dephospho-CoA  (cytosol)

267. ATP:dephospho-CoA 3'-phosphotransferase (rxn00100_c0), EC 2.7.1.24
   ATP + Dephospho-CoA -> ADP + H+ + CoA  (cytosol)

268. UDP-N-acetylmuramate:NADP+ oxidoreductase (rxn02284_c0), EC 1.3.1.98, 1.1.1.158
   H+ + UDP-N-acetylglucosamine enolpyruvate + NADH -> NAD + UDP-MurNAc  (cytosol)

269. (S)-Hydroxyoctanoyl-CoA:NAD+ oxidoreductase (rxn03246_c0), EC 1.1.1.35
   NAD + (S)-Hydroxyoctanoyl-CoA <-> H+ + NADH + 3-Oxooctanoyl-CoA  (cytosol)

270. Hexanoyl-CoA:acetyl-CoA C-acyltransferase (rxn03248_c0), EC 2.3.1.16
   Acetyl-CoA + Hexanoyl-CoA <-> CoA + 3-Oxooctanoyl-CoA  (cytosol)

271. (S)-Hydroxyoctanoyl-CoA hydro-lyase (rxn03247_c0), EC 4.2.1.17
   (S)-Hydroxyoctanoyl-CoA <-> H2O + (2E)-Octenoyl-CoA  (cytosol)

272. acyl-CoA dehydrogenase (octanoyl-CoA) (rxn10011_c0)
   H+ + NADH + (2E)-Octenoyl-CoA -> NAD + Octanoyl-CoA  (cytosol)

273. (S)-Hydroxyhexanoyl-CoA hydro-lyase (rxn03250_c0), EC 4.2.1.17
   (S)-Hydroxyhexanoyl-CoA <-> H2O + (2E)-Hexenoyl-CoA  (cytosol)

274. trans-2-hexenoyl-CoA  reductase (NAD+) (rxn10010_c0), EC 1.3.1.44
   H+ + NADH + (2E)-Hexenoyl-CoA -> NAD + Hexanoyl-CoA  (cytosol)

275. Acetyl-CoA:D-glucosamine-1-phosphate N-acetyltransferase (rxn03638_c0), EC 2.3.1.157
   Acetyl-CoA + D-Glucosamine1-phosphate -> H+ + CoA + N-Acetyl-D-glucosamine1-phosphate  (cytosol)

276. UTP:N-acetyl-alpha-D-glucosamine-1-phosphate uridylyltransferase (rxn00293_c0), EC 2.7.7.23
   UTP + N-Acetyl-D-glucosamine1-phosphate <-> PPi + UDP-N-acetylglucosamine  (cytosol)

277. (R)-3-Hydroxytetradecanoly-[acyl-carrier-protein]:UDP-N-acetyl-glucosamine 3-O-(3-hydroxytetradecanoyl)transferase (rxn06729_c0), EC 2.3.1.129
   UDP-N-acetylglucosamine + HMA -> ACP + UDP-3-O-(beta-hydroxymyristoyl)-N-acetylglucosamine  (cytosol)

278. D-glycero-beta-D-manno-heptose-7-phosphate aldose-ketose-isomerase (rxn03917_c0), EC 5.3.1.28
   Sedoheptulose7-phosphate <-> D-Glycero-D-manno-heptose7-phosphate  (cytosol)

279. ATP:D-glycero-beta-D-manno-heptose 7-phosphate 1-phosphotransferase (rxn03918_c0), EC 2.7.1.167
   ATP + D-Glycero-D-manno-heptose7-phosphate -> ADP + H+ + D-Glycero-D-manno-heptose1-7-bisphosphate  (cytosol)

280. D-glycero-beta-D-manno-heptose 1,7-bisphosphate 7-phosphohydrolase (rxn03919_c0), EC 3.1.3.82
   H2O + D-Glycero-D-manno-heptose1-7-bisphosphate -> Phosphate + D-Glycero-D-manno-heptose1-phosphate  (cytosol)

281. ATP:D-glycero-beta-D-manno-heptose 1-phosphate adenylyltransferase (rxn03916_c0), EC 2.7.7.70
   ATP + D-Glycero-D-manno-heptose1-phosphate <-> PPi + ADP-D-glycero-D-manno-heptose  (cytosol)

282. ADP-D-glycero-D-manno-heptose 6-epimerase (rxn03511_c0), EC 5.1.3.20
   ADP-D-glycero-D-manno-heptose <-> ADP-L-glycero-D-manno-heptose  (cytosol)

283. L-leucine transport in via sodium symport (rxn05240_c0)
   Na+ [extracellular space] + L-Leucine [extracellular space] <-> Na+ [cytosol] + L-Leucine [cytosol]

284. Branched chain amino acid:H+ symporter (Isoleucine) (rxn05244_c0)
   H+ [extracellular space] + L-Isoleucine [extracellular space] <-> H+ [cytosol] + L-Isoleucine [cytosol]

285. TYRt6 (rxn05301_c0), EC 2.A.3.1.-
   H+ [extracellular space] + L-Tyrosine [extracellular space] <-> H+ [cytosol] + L-Tyrosine [cytosol]

286. Arginine symporter (rxn05303_c0)
   H+ [extracellular space] + L-Arginine [extracellular space] <-> H+ [cytosol] + L-Arginine [cytosol]

287. L-arginine carboxy-lyase (agmatine-forming) (rxn00405_c0), EC 4.1.1.19
   H+ + L-Arginine -> CO2 + Agmatine  (cytosol)

288. Agmatine iminohydrolase (rxn01029_c0), EC 3.5.3.12
   H2O + Agmatine -> NH3 + N-Carbamoylputrescine  (cytosol)

289. PHEt6 (rxn05306_c0), EC 2.A.3.1.-
   H+ [extracellular space] + L-Phenylalanine [extracellular space] <-> H+ [cytosol] + L-Phenylalanine [cytosol]

290. SERt2 (rxn05307_c0), EC 2.A.42.-.-
   H+ [extracellular space] + L-Serine [extracellular space] <-> H+ [cytosol] + L-Serine [cytosol]

291. serine racemase (rxn00425_c0), EC 5.1.1.10, 5.1.1.18
   L-Serine <-> D-Serine  (cytosol)

292. L-asparagine transport in via proton symport (rxn05508_c0)
   H+ [extracellular space] + L-Asparagine [extracellular space] <-> H+ [cytosol] + L-Asparagine [cytosol]

293. L-Asparagine amidohydrolase (rxn00342_c0), EC 3.5.1.1, 3.5.1.38
   H2O + L-Asparagine -> NH3 + L-Aspartate  (cytosol)

294. ATP:L-aspartate 4-phosphotransferase (rxn00337_c0), EC 2.7.2.4
   ATP + L-Aspartate <-> ADP + 4-Phospho-L-aspartate  (cytosol)

295. chorismate transport in/out via proton symport (rxn05519_c0)
   H+ [extracellular space] + Chorismate [extracellular space] <-> H+ [cytosol] + Chorismate [cytosol]

296. PABB (rxn03840_c0)
   NH3 + Chorismate <-> H2O + ADC  (cytosol)

297. 4-amino-4-deoxychorismate pyruvate-lyase (rxn03841_c0), EC 4.1.3.38
   ADC -> H+ + Pyruvate + ABEE  (cytosol)

298. Dihydropteroate synthase (rxn12955_c0)
   ABEE + 2-amino-6-(hydroxymethyl)-7,8-dihydropteridin-4-ol <-> H2O + Dihydropteroate  (cytosol)

299. L-proline transport in via proton symport (rxn05638_c0)
   H+ [extracellular space] + L-Proline [extracellular space] <-> H+ [cytosol] + L-Proline [cytosol]

300. L-tryptophan transport in via proton symport (rxn05663_c0), EC 2.A.3.1.-
   H+ [extracellular space] + L-Tryptophan [extracellular space] <-> H+ [cytosol] + L-Tryptophan [cytosol]

301. 2'-Deoxyuridine 5'-diphosphate:oxidized-thioredoxin 2'-oxidoreductase (rxn06075_c0), EC 1.17.4.1
   UDP + trdrd -> H2O + dUDP + trdox  (cytosol)

302. ATP:dUMP phosphotransferase (rxn01517_c0), EC 2.7.4.12, 2.7.4.13, 2.7.4.9
   ATP + H+ + dUMP <-> ADP + dUDP  (cytosol)

303. Chloride/proton antiport (rxn08233_c0)
   H+ [cytosol] + 2 Cl- [extracellular space] <-> H+ [extracellular space] + 2 Cl- [cytosol]

304. Lysine transporter (rxn08854_c0)
   H+ [extracellular space] + L-Lysine [extracellular space] <-> H+ [cytosol] + L-Lysine [cytosol]

305. L-threonine  via sodium symport (periplasm) (rxn09306_c0)
   Na+ [extracellular space] + L-Threonine [extracellular space] <-> L-Threonine [cytosol] + Na+ [cytosol]

306. Thiamine transporter (rxn09657_c0)
   H+ [extracellular space] + Thiamin [extracellular space] <-> H+ [cytosol] + Thiamin [cytosol]

307. ATP:thiamine diphosphotransferase (rxn00440_c0), EC 2.7.6.2
   ATP + Thiamin -> H+ + AMP + TPP  (cytosol)

308. Glycoaldehydye reversible transport (rxn09680_c0)
   Glycolaldehyde [extracellular space] <-> Glycolaldehyde [cytosol]

309. Dihydroneopterin aldolase (rxn12952_c0)
   Dihydroneopterin <-> Glycolaldehyde + 2-amino-6-(hydroxymethyl)-7,8-dihydropteridin-4-ol  (cytosol)

310. acetyl-CoA carboxylase carboxyl transferase subunit alpha (rxn11196_c0)
   H2O + ATP + Acetyl-CoA + CO2 -> ADP + Phosphate + 2 H+ + Malonyl-CoA  (cytosol)

311. Glucosamine-6-phosphate deaminase (rxn13141_c0)
   H2O + D-Glucosamine1-phosphate <-> NH3 + D-fructose-6-phosphate  (cytosol)

312. D-fructose-6-phosphate D-erythrose-4-phosphate-lyase (adding phosphate; acetyl-phosphate-forming) (rxn00548_c0), EC 4.1.2.22
   Phosphate + D-fructose-6-phosphate -> H2O + Acetylphosphate + D-Erythrose4-phosphate  (cytosol)

313. sedoheptulose-7-phosphate:D-glyceraldehyde-3-phosphate glyceronetransferase (rxn01333_c0), EC 2.2.1.2
   Glyceraldehyde3-phosphate + Sedoheptulose7-phosphate <-> D-fructose-6-phosphate + D-Erythrose4-phosphate  (cytosol)

314. beta-D-Fructose 6-phosphate:D-glyceraldehyde-3-phosphate glycolaldehyde transferase (rxn15271_c0), EC 2.2.1.1
   Glyceraldehyde3-phosphate + 6-O-phosphonato-beta-D-fructofuranose <-> D-Xylulose5-phosphate + D-Erythrose4-phosphate  (cytosol)

315. D-Ribulose-5-phosphate 3-epimerase (rxn01116_c0), EC 5.1.3.1
   D-Ribulose5-phosphate <-> D-Xylulose5-phosphate  (cytosol)

316. D-Xylulose 5-phosphate D-glyceraldehyde-3-phosphate-lyase (adding phosphate; acetyl-phosphate-forming) (rxn01187_c0), EC 4.1.2.22, 4.1.2.9
   Phosphate + D-Xylulose5-phosphate -> H2O + Acetylphosphate + Glyceraldehyde3-phosphate  (cytosol)

317. Sedoheptulose-7-phosphate:D-glyceraldehyde-3-phosphate glycolaldehyde transferase (rxn01200_c0), EC 2.2.1.1
   Glyceraldehyde3-phosphate + Sedoheptulose7-phosphate <-> ribose-5-phosphate + D-Xylulose5-phosphate  (cytosol)

318. Ribose-5-phosphate:ammonia ligase (ADP-forming) (rxn00774_c0), EC 6.3.4.7
   ATP + NH3 + ribose-5-phosphate -> ADP + Phosphate + H+ + 5-Phosphoribosylamine  (cytosol)

319. 5-Phospho-D-ribosylamine:glycine ligase (ADP-forming) (rxn02895_c0), EC 6.3.4.13
   ATP + Glycine + 5-Phosphoribosylamine -> ADP + Phosphate + H+ + GAR  (cytosol)

320. D-ribose-5-phosphate aldose-ketose-isomerase (rxn00777_c0), EC 5.3.1.6
   ribose-5-phosphate <-> D-Ribulose5-phosphate  (cytosol)

321. Pyridoxal 5-phosphate synthase (rxn05144_c0), EC 4.3.3.6
   L-Glutamine + Glyceraldehyde3-phosphate + D-Ribulose5-phosphate -> 3 H2O + Phosphate + H+ + L-Glutamate + Pyridoxal phosphate  (cytosol)

322. NAD+ phosphohydrolase (rxn00076_c0), EC 3.6.1.23, 3.6.1.9, 3.6.1.19
   H2O + NAD -> 2 H+ + AMP + Nicotinamide ribonucleotide  (cytosol)

323. ATP:nicotinamide-nucleotide adenylyltransferase (rxn00105_c0), EC 2.7.7.18
   ATP + Nicotinamide ribonucleotide <-> NAD + PPi  (cytosol)

324. dCMP aminohydrolase (rxn01217_c0), EC 3.5.4.12
   H2O + H+ + dCMP -> NH3 + dUMP  (cytosol)

325. fatty-acid--CoA ligase (decanoate), peroxisomal (rxn09453_c0), EC 6.2.1.2, 6.2.1.3
   ATP + CoA + Decanoate -> H+ + AMP + PPi + Decanoyl-CoA  (cytosol)

326. D-O-Phosphoserine phosphohydrolase (rxn02046_c0), EC 3.1.3.3
   H2O + D-O-Phosphoserine -> Phosphate + D-Serine  (cytosol)

327. debranching enzyme, glycogen α-1,6-glucanohydrolase (rxn90123_c0), EC 3.2.1.68
   H2O + Glycogen -> Maltose + Amylotriose  (extracellular space)

328. maltose transport in via proton symport (rxn09673_c0)
   Maltose [extracellular space] + H+ [extracellular space] <-> Maltose [cytosol] + H+ [cytosol]
   Genes: MAGs_co_7478_fna84_2707_1574

329. L-alanine transport via ABC system (periplasm) (rxn08097_c0), EC 3.6.3.22
   H2O [cytosol] + ATP [cytosol] + L-Alanine [extracellular space] -> ADP [cytosol] + Phosphate [cytosol] + H+ [cytosol] + L-Alanine [cytosol]

330. alanine racemase (rxn00283_c0), EC 5.1.1.10, 5.1.1.1
   L-Alanine <-> D-Alanine  (cytosol)

331. D-AlanineD-Alanine ligase (ADP-forming) (rxn00851_c0), EC 6.3.2.4
   ATP + 2 D-Alanine -> ADP + Phosphate + H+ + Ala-Ala  (cytosol)

332. UDP-N-acetylmuramoyl-L-alanyl-D-glutamyl-meso-2,6-diaminoheptanedioate:D-alanyl-D-alanine ligase(ADP-forming) (rxn03164_c0), EC 6.3.2.10
   ATP + UDP-N-acetylmuramoyl-L-alanyl-D-gamma-glutamyl-meso-2-6-diaminopimelate + Ala-Ala -> ADP + Phosphate + H+ + UDP-N-acetylmuramoyl-L-alanyl-D-glutamyl-6-carboxy-L-lysyl-D-alanyl- D-alanine  (cytosol)

333. D-Amino acid dehydrogenase (rxn08291_c0), EC 1.4.99.6
   H2O + H+ + D-Alanine + FAD -> Pyruvate + NH3 + FADH2  (cytosol)

334. 3'-phosphoadenylyl-sulfate sulfohydrolase (rxn00359_c0), EC 3.6.1.23, 3.6.1.9, 3.6.1.19
   H2O + 3-phosphoadenylylsulfate -> 2 H+ + Adenosine 3-5-bisphosphate + Sulfate  (cytosol)

335. IMP:diphosphate phospho-D-ribosyltransferase (rxn00836_c0), EC 2.4.2.8
   PRPP + HYXN -> H+ + PPi + IMP  (cytosol)

336. 2'-Deoxyinosine-5'-triphosphate pyrophosphohydrolase (rxn02518_c0), EC 3.6.1.23, 3.6.1.9, 3.6.1.19
   H2O + dITP -> 2 H+ + PPi + dIMP  (cytosol)

337. CoA transporter (rxn10832_c0)
   CoA [extracellular space] <-> CoA [cytosol]

338. Xanthine ion-coupled transport (rxn05202_c0), EC 2.A.40.-.-
   H+ [extracellular space] + XAN [extracellular space] <-> H+ [cytosol] + XAN [cytosol]

339. zinc transport via ABC system (rxn05150_c0), EC 3.A.1.15.-, 7.2.2.s
   H2O [cytosol] + ATP [cytosol] + Zn2+ [extracellular space] -> ADP [cytosol] + Phosphate [cytosol] + H+ [cytosol] + Zn2+ [cytosol]
   Genes: MAGs_co_7478_fna129_2010_268 or MAGs_co_7478_fna67_3849_5312

340. Zn2+-exporting ATPase (rxn09388_c0), EC 3.6.3.5, 7.2.2.j
   H2O [cytosol] + ATP [cytosol] + Zn2+ [cytosol] -> ADP [cytosol] + Phosphate [cytosol] + H+ [cytosol] + Zn2+ [extracellular space]
   Genes: MAGs_co_7478_fna129_2010_268 or MAGs_co_7478_fna67_3849_5312

341. Cobalt-ABC transport (rxn05166_c0)
   H2O [cytosol] + ATP [cytosol] + Co2+ [extracellular space] -> ADP [cytosol] + Phosphate [cytosol] + H+ [cytosol] + Co2+ [cytosol]
   Genes: MAGs_co_7478_fna129_2010_268 or MAGs_co_7478_fna5_10535_11353

342. Cobalt (Co+2) ABC transporter (periplasm) (rxn08239_c0)
   H2O [cytosol] + ATP [cytosol] + Co2+ [cytosol] -> ADP [cytosol] + Phosphate [cytosol] + H+ [cytosol] + Co2+ [extracellular space]
   Genes: MAGs_co_7478_fna129_2010_268 or MAGs_co_7478_fna5_10535_11353

343. cobalt (Co+2) transport out via proton antiport (periplasm) (rxn08240_c0)
   Co2+ [cytosol] + 2 H+ [extracellular space] <-> 2 H+ [cytosol] + Co2+ [extracellular space]

344. nickel transport via ABC system (rxn05174_c0), EC 3.6.3.24, 7.2.2.i
   H2O [cytosol] + ATP [cytosol] + Ni2+ [extracellular space] -> ADP [cytosol] + Phosphate [cytosol] + H+ [cytosol] + Ni2+ [cytosol]
   Genes: MAGs_co_7478_fna129_2010_268 or MAGs_co_7478_fna19_9316_6980

345. Nickle (Ni+2) ABC transporter (periplasm) (rxn08989_c0)
   H2O [cytosol] + ATP [cytosol] + Ni2+ [cytosol] -> ADP [cytosol] + Phosphate [cytosol] + H+ [cytosol] + Ni2+ [extracellular space]
   Genes: MAGs_co_7478_fna129_2010_268 or MAGs_co_7478_fna19_9316_6980

346. calcium efflux  via ABC system (rxn05513_c0), EC 3.6.3.-, 3.6.3.8, 7.2.2.h
   H2O [cytosol] + ATP [cytosol] + Ca2+ [cytosol] -> ADP [cytosol] + Phosphate [cytosol] + H+ [cytosol] + Ca2+ [extracellular space]
   Genes: MAGs_co_7478_fna129_2010_268 or MAGs_co_7478_fna19_9250_6599 or MAGs_co_7478_fna32_7631_5523

347. calcium transport via ABC system (rxn10447_c0), EC 3.6.3.-
   H2O [cytosol] + ATP [cytosol] + Ca2+ [extracellular space] -> ADP [cytosol] + Phosphate [cytosol] + H+ [cytosol] + Ca2+ [cytosol]
   Genes: MAGs_co_7478_fna129_2010_268 or MAGs_co_7478_fna19_9250_6599 or MAGs_co_7478_fna32_7631_5523

348. Cadmium-translocating P-type ATPase (rxn05516_c0), EC 3.6.3.3, 3.6.3.46, 3.A.3.-.-
   H2O [cytosol] + ATP [cytosol] + Cd2+ [cytosol] -> ADP [cytosol] + Phosphate [cytosol] + H+ [cytosol] + Cd2+ [extracellular space]
   Genes: MAGs_co_7478_fna129_2022_277 or MAGs_co_7478_fna182_2050_2 or MAGs_co_7478_fna19_9310_6650

349. cadmium transport in via ABC system (rxn10453_c0)
   H2O [cytosol] + ATP [cytosol] + Cd2+ [extracellular space] -> ADP [cytosol] + Phosphate [cytosol] + H+ [cytosol] + Cd2+ [cytosol]
   Genes: MAGs_co_7478_fna129_2022_277 or MAGs_co_7478_fna182_2050_2 or MAGs_co_7478_fna19_9310_6650

350. Copper-transporting ATPase (rxn05528_c0), EC 3.6.3.-, 3.6.3.4, 3.A.3.-.-
   H2O [cytosol] + ATP [cytosol] + Cu2+ [cytosol] -> ADP [cytosol] + Phosphate [cytosol] + H+ [cytosol] + Cu2+ [extracellular space]
   Genes: MAGs_co_7478_fna129_2022_277 or MAGs_co_7478_fna182_2050_2

351. Copper transport via ABC system (rxn10481_c0)
   H2O [cytosol] + ATP [cytosol] + Cu2+ [extracellular space] -> ADP [cytosol] + Phosphate [cytosol] + H+ [cytosol] + Cu2+ [cytosol]
   Genes: MAGs_co_7478_fna129_2022_277 or MAGs_co_7478_fna182_2050_2